azospira_genomic (mishakula-group/community_sampling): homocysteine and cysteine interconversion
Organism: an organism or community that the file does not name
22 reactions and 12 genes.
The model file names no subsystems; reactions are grouped by the subsystem or pathway that their identifiers have in BiGG, VMH, KEGG or MetaCyc, so a group may be only a fragment of its pathway.

1. L-Cysteine hydrogen-sulfide-lyase (deaminating; pyruvate-forming) (oryzae_CYSDS_oryzae_c), EC 4.4.1.13, 4.4.1.6, 4.4.1.8
   H2O0 [oryzae_c] + L-Cysteine0 [oryzae_c] + 0.01 oryzae_CYSDS_oryzae_c upper bound [fraction_reaction] → H+0 [oryzae_c] + Pyruvate0 [oryzae_c] + NH30 [oryzae_c] + H2S0 [oryzae_c]
   Genes: oryzae_NC_016616_1_2159403_2158144 or oryzae_NC_016616_1_2161936_2160773 or oryzae_NC_016616_1_2389795_2388530 or oryzae_NC_016616_1_3231349_3232611 or oryzae_NC_016616_1_3419943_3418756 or oryzae_NC_016616_1_435874_434825
   KEGG R00782; MetaNetX MNXR96994

2. L-serine hydro-lyase (adding hydrogen sulfide, L-cysteine-forming) (oryzae_CYS_oryzae_c), EC 4.2.1.22, 4.2.1.21
   H+0 [oryzae_c] + L-Serine0 [oryzae_c] + H2S0 [oryzae_c] + 0.01 oryzae_CYS_oryzae_c upper bound [fraction_reaction] ⇌ H2O0 [oryzae_c] + L-Cysteine0 [oryzae_c] + 0.01 oryzae_CYS_oryzae_c lower bound [fraction_reaction]
   Genes: oryzae_NC_016616_1_2163468_2162140
   KEGG R00891; MetaNetX MNXR96986

3. R02508 (oryzae_rxn01816_oryzae_c0_oryzae_c), EC 2.5.1.48
   H+0 [oryzae_c] + Succinate0 [oryzae_c] + Cystathionine0 [oryzae_c] + 0.01 oryzae_rxn01816_oryzae_c0_oryzae_c upper bound [fraction_reaction] ⇌ L-Cysteine0 [oryzae_c] + O-Succinyl-L-homoserine0 [oryzae_c] + 0.01 oryzae_rxn01816_oryzae_c0_oryzae_c lower bound [fraction_reaction]
   Genes: oryzae_NC_016616_1_2161945_2160770 or oryzae_NC_016616_1_3419913_3418765
   KEGG R02508; MetaNetX MNXR107552

4. O-Acetyl-L-homoserine succinate-lyase (adding cysteine) (oryzae_rxn02302_oryzae_c0_oryzae_c), EC 2.5.1.48
   O-Acetyl-L-homoserine0 [oryzae_c] + L-Cysteine0 [oryzae_c] + 0.01 oryzae_rxn02302_oryzae_c0_oryzae_c upper bound [fraction_reaction] ⇌ H+0 [oryzae_c] + Acetate0 [oryzae_c] + Cystathionine0 [oryzae_c] + 0.01 oryzae_rxn02302_oryzae_c0_oryzae_c lower bound [fraction_reaction]
   Genes: oryzae_NC_016616_1_2161945_2160770 or oryzae_NC_016616_1_3419913_3418765

5. O-Acetylhomoserine succinate-lyase (adding cysteine) (oryzae_rxn03382_oryzae_c0_oryzae_c), EC 2.5.1.48
   Selenocysteine0 [oryzae_c] + O-Acetylhomoserine0 [oryzae_c] + 0.01 oryzae_rxn03382_oryzae_c0_oryzae_c upper bound [fraction_reaction] ⇌ H+0 [oryzae_c] + Acetate0 [oryzae_c] + Selenocystathionine0 [oryzae_c] + 0.01 oryzae_rxn03382_oryzae_c0_oryzae_c lower bound [fraction_reaction]
   Genes: oryzae_NC_016616_1_2161945_2160770 or oryzae_NC_016616_1_3419913_3418765

6. O4-succinyl-L-homoserine:L-selenocysteine Se-(3-amino-3-carboxypropyl)transferase (oryzae_rxn03383_oryzae_c0_oryzae_c), EC 2.5.1.48
   Selenocysteine0 [oryzae_c] + O-Succinylhomoserine0 [oryzae_c] + 0.01 oryzae_rxn03383_oryzae_c0_oryzae_c upper bound [fraction_reaction] ⇌ H+0 [oryzae_c] + Succinate0 [oryzae_c] + Selenocystathionine0 [oryzae_c] + 0.01 oryzae_rxn03383_oryzae_c0_oryzae_c lower bound [fraction_reaction]
   Genes: oryzae_NC_016616_1_2161945_2160770 or oryzae_NC_016616_1_3419913_3418765

7. O-phosphorylhomoserine:selenocysteine Se-(3-amino-3-carboxypropyl)transferase (oryzae_rxn06820_oryzae_c0_oryzae_c), EC 2.5.1.48
   Selenocysteine0 [oryzae_c] + O-Phosphorylhomoserine0 [oryzae_c] + 0.01 oryzae_rxn06820_oryzae_c0_oryzae_c upper bound [fraction_reaction] ⇌ Phosphate0 [oryzae_c] + H+0 [oryzae_c] + Selenocystathionine0 [oryzae_c] + 0.01 oryzae_rxn06820_oryzae_c0_oryzae_c lower bound [fraction_reaction]
   Genes: oryzae_NC_016616_1_2161945_2160770 or oryzae_NC_016616_1_3419913_3418765
   KEGG R04944; MetaNetX MNXR109239

8. O-Succinyl-L-homoserine succinate-lyase (adding cysteine) (oryzae_rxn15395_oryzae_c0_oryzae_c), EC 2.5.1.48
   L-Cysteine0 [oryzae_c] + O-Succinyl-L-homoserine0 [oryzae_c] + 0.01 oryzae_rxn15395_oryzae_c0_oryzae_c upper bound [fraction_reaction] ⇌ H+0 [oryzae_c] + Succinate0 [oryzae_c] + L-Cystathionine0 [oryzae_c] + 0.01 oryzae_rxn15395_oryzae_c0_oryzae_c lower bound [fraction_reaction]
   Genes: oryzae_NC_016616_1_2161945_2160770 or oryzae_NC_016616_1_3419913_3418765

9. L-cystathionine L-homocysteine-lyase (deaminating; pyruvate-forming) (oryzae_rxn15166_oryzae_c0_oryzae_c), EC 4.4.1.13, 4.4.1.6, 4.4.1.8
   H2O0 [oryzae_c] + L-Cystathionine0 [oryzae_c] + 0.01 oryzae_rxn15166_oryzae_c0_oryzae_c upper bound [fraction_reaction] → Pyruvate0 [oryzae_c] + NH30 [oryzae_c] + Homocysteine0 [oryzae_c]
   Genes: oryzae_NC_016616_1_2159403_2158144 or oryzae_NC_016616_1_2161936_2160773 or oryzae_NC_016616_1_2389792_2388530 or oryzae_NC_016616_1_3231349_3232611 or oryzae_NC_016616_1_3419943_3418756 or oryzae_NC_016616_1_435874_434825

10. L-Serine hydro-lyase (adding homocysteine) (oryzae_rxn00953_oryzae_c0_oryzae_c), EC 4.2.1.22, 4.2.1.21
   L-Serine0 [oryzae_c] + Homocysteine0 [oryzae_c] + 0.01 oryzae_rxn00953_oryzae_c0_oryzae_c upper bound [fraction_reaction] ⇌ H2O0 [oryzae_c] + Cystathionine0 [oryzae_c] + 0.01 oryzae_rxn00953_oryzae_c0_oryzae_c lower bound [fraction_reaction]
   Genes: oryzae_NC_016616_1_2163468_2162140
   KEGG R01289; MetaNetX MNXR106903

11. L-cystathionine cysteine-lyase (deaminating; 2-oxobutanoate-forming) (oryzae_rxn00742_oryzae_c0_oryzae_c), EC 4.4.1.1, 4.2.1.15
   H2O0 [oryzae_c] + Cystathionine0 [oryzae_c] + 0.01 oryzae_rxn00742_oryzae_c0_oryzae_c upper bound [fraction_reaction] → NH30 [oryzae_c] + 2-Oxobutyrate0 [oryzae_c] + L-Cysteine0 [oryzae_c]
   Genes: oryzae_NC_016616_1_2159403_2158144 or oryzae_NC_016616_1_2161921_2160770 or oryzae_NC_016616_1_2389795_2388530 or oryzae_NC_016616_1_3231349_3232611 or oryzae_NC_016616_1_3419943_3418756

12. Selenomethionine methanethiol-lyase (deaminating) (oryzae_rxn03263_oryzae_c0_oryzae_c), EC 4.4.1.1, 4.2.1.15
   H2O0 [oryzae_c] + Selenomethionine0 [oryzae_c] + 0.01 oryzae_rxn03263_oryzae_c0_oryzae_c upper bound [fraction_reaction] ⇌ NH30 [oryzae_c] + 2-Oxobutyrate0 [oryzae_c] + Methaneselenol0 [oryzae_c] + 0.01 oryzae_rxn03263_oryzae_c0_oryzae_c lower bound [fraction_reaction]
   Genes: oryzae_NC_016616_1_2159403_2158144 or oryzae_NC_016616_1_2161921_2160770 or oryzae_NC_016616_1_2389801_2388533 or oryzae_NC_016616_1_3231349_3232611 or oryzae_NC_016616_1_3419913_3418765
   KEGG R04770; MetaNetX MNXR109104

13. Selenocystathionine Lysteine-lyase (deaminating) (oryzae_SELCYSTGL_oryzae_c), EC 4.4.1.1, 4.2.1.15
   H2O0 [oryzae_c] + Selenocystathionine0 [oryzae_c] + 0.01 oryzae_SELCYSTGL_oryzae_c upper bound [fraction_reaction] ⇌ NH30 [oryzae_c] + 2-Oxobutyrate0 [oryzae_c] + Selenocysteine0 [oryzae_c] + 0.01 oryzae_SELCYSTGL_oryzae_c lower bound [fraction_reaction]
   Genes: oryzae_NC_016616_1_2159403_2158144 or oryzae_NC_016616_1_2161921_2160770 or oryzae_NC_016616_1_2389795_2388530 or oryzae_NC_016616_1_3231349_3232611 or oryzae_NC_016616_1_3419943_3418756
   KEGG R04930; MetaNetX MNXR104315

14. L-Cystine L-Cysteine-lyase (deaminating) (oryzae_CTINBL_oryzae_c), EC 4.4.1.13, 4.4.1.6, 4.4.1.8
   H2O0 [oryzae_c] + L-Cystine0 [oryzae_c] + 0.01 oryzae_CTINBL_oryzae_c upper bound [fraction_reaction] ⇌ Pyruvate0 [oryzae_c] + NH30 [oryzae_c] + Thiocysteine0 [oryzae_c] + 0.01 oryzae_CTINBL_oryzae_c lower bound [fraction_reaction]
   Genes: oryzae_NC_016616_1_2159403_2158144 or oryzae_NC_016616_1_2161936_2160773 or oryzae_NC_016616_1_2389795_2388530 or oryzae_NC_016616_1_3231349_3232611 or oryzae_NC_016616_1_3419943_3418756 or oryzae_NC_016616_1_435874_434825
   KEGG R02408; MetaNetX MNXR96943

15. O-phosphorylhomoserine:selenocysteine Se-(3-amino-3-carboxypropyl)transferase (oryzae_rxn15500_oryzae_c0_oryzae_c), EC 2.5.1.48
   O-Phospho-L-homoserine0 [oryzae_c] + Selenocysteine0 [oryzae_c] + 0.01 oryzae_rxn15500_oryzae_c0_oryzae_c upper bound [fraction_reaction] → Phosphate0 [oryzae_c] + Selenocystathionine0 [oryzae_c]
   Genes: oryzae_NC_016616_1_2161945_2160770 or oryzae_NC_016616_1_3419913_3418765

16. Selenocystathionine L-homocysteine-lyase (deaminating) (oryzae_SELCYSTL_oryzae_c), EC 4.4.1.13, 4.4.1.6, 4.4.1.8
   H2O0 [oryzae_c] + Selenocystathionine0 [oryzae_c] + 0.01 oryzae_SELCYSTL_oryzae_c upper bound [fraction_reaction] → Pyruvate0 [oryzae_c] + NH30 [oryzae_c] + Selenohomocysteine0 [oryzae_c]
   Genes: oryzae_NC_016616_1_2159403_2158144 or oryzae_NC_016616_1_2161936_2160773 or oryzae_NC_016616_1_2389792_2388530 or oryzae_NC_016616_1_3231349_3232611 or oryzae_NC_016616_1_3419943_3418756 or oryzae_NC_016616_1_435874_434825
   KEGG R04941; MetaNetX MNXR104316

17. L-Serine hydro-lyase (adding homocysteine) (oryzae_SELCYSTS_oryzae_c), EC 4.2.1.22, 4.2.1.21
   L-Serine0 [oryzae_c] + Selenohomocysteine0 [oryzae_c] + 0.01 oryzae_SELCYSTS_oryzae_c upper bound [fraction_reaction] ⇌ H2O0 [oryzae_c] + Selenocystathionine0 [oryzae_c] + 0.01 oryzae_SELCYSTS_oryzae_c lower bound [fraction_reaction]
   Genes: oryzae_NC_016616_1_2163468_2162140
   KEGG R04942; MetaNetX MNXR104317

18. Cystathionine L-homocysteine-lyase (deaminating) (oryzae_rxn00950_oryzae_c0_oryzae_c), EC 4.4.1.13, 4.4.1.6, 4.4.1.8
   H2O0 [oryzae_c] + Cystathionine0 [oryzae_c] + 0.01 oryzae_rxn00950_oryzae_c0_oryzae_c upper bound [fraction_reaction] → Pyruvate0 [oryzae_c] + NH30 [oryzae_c] + Homocysteine0 [oryzae_c]
   Genes: oryzae_NC_016616_1_2159403_2158144 or oryzae_NC_016616_1_2161936_2160773 or oryzae_NC_016616_1_2389792_2388530 or oryzae_NC_016616_1_3231349_3232611 or oryzae_NC_016616_1_3419943_3418756 or oryzae_NC_016616_1_435874_434825

19. O4-succinyl-L-homoserine:hydrogen sulfide S-(3-amino-3-carboxypropyl)transferase (oryzae_SHSL2_oryzae_c), EC 2.5.1.48
   H2S0 [oryzae_c] + O-Succinyl-L-homoserine0 [oryzae_c] + 0.01 oryzae_SHSL2_oryzae_c upper bound [fraction_reaction] ⇌ Succinate0 [oryzae_c] + Homocysteine0 [oryzae_c] + 0.01 oryzae_SHSL2_oryzae_c lower bound [fraction_reaction]
   Genes: oryzae_NC_016616_1_2161945_2160770 or oryzae_NC_016616_1_3419913_3418765
   KEGG R01288; MetaNetX MNXR104382

20. L-serine hydro-lyase (adding homocysteine; L-cystathionine-forming) (oryzae_rxn15167_oryzae_c0_oryzae_c), EC 4.2.1.22, 4.2.1.21
   L-Serine0 [oryzae_c] + Homocysteine0 [oryzae_c] + 0.01 oryzae_rxn15167_oryzae_c0_oryzae_c upper bound [fraction_reaction] ⇌ H2O0 [oryzae_c] + L-Cystathionine0 [oryzae_c] + 0.01 oryzae_rxn15167_oryzae_c0_oryzae_c lower bound [fraction_reaction]
   Genes: oryzae_NC_016616_1_2163468_2162140

21. 2-Aminobut-2-enoate aminohydrolase (spontaneous) (oryzae_rxn14167_oryzae_c0_oryzae_c), EC 4.4.1.1, 4.2.1.15
   H2O0 [oryzae_c] + 2-Aminobut-2-enoate0 [oryzae_c] + 0.01 oryzae_rxn14167_oryzae_c0_oryzae_c upper bound [fraction_reaction] → NH30 [oryzae_c] + 2-Oxobutyrate0 [oryzae_c]
   Genes: oryzae_NC_016616_1_2159403_2158144 or oryzae_NC_016616_1_2161921_2160770 or oryzae_NC_016616_1_2389801_2388533 or oryzae_NC_016616_1_3231349_3232611 or oryzae_NC_016616_1_3419913_3418765
   KEGG R08637; MetaNetX MNXR112157

22. O-succinylhomoserine lyase (methanethiol) (oryzae_rxn09948_oryzae_c0_oryzae_c), EC 2.5.1.48
   MTTL0 [oryzae_c] + O-Succinyl-L-homoserine0 [oryzae_c] + 0.01 oryzae_rxn09948_oryzae_c0_oryzae_c upper bound [fraction_reaction] → H+0 [oryzae_c] + L-Methionine0 [oryzae_c] + Succinate0 [oryzae_c]
   Genes: oryzae_NC_016616_1_2161945_2160770 or oryzae_NC_016616_1_3419913_3418765